One subsystem of AGORA2 Streptococcus downei MFe28, a genome-scale metabolic model of Streptococcus downei MFe28, version 2.01: 3 reactions and 3 genes.

reaction | equation | compartment | EC | gene rule | PMID
6, 7-Dihydropteridine Reductase | 6,7-dihydrobiopterin + H+ + NADH -> NAD+ + 5,6,7,8-tetrahydrobiopterin | cytosol | 1.5.1.34 | Streptococcus_downei_MFe28__.RAST.CDS.2126 or Streptococcus_downei_MFe28__.RAST.CDS.2127 | -
GTP Cyclohydrolase I | GTP + H2O -> 7,8-dihydroneopterin 3-triphosphate(4-) + Formate + H+ | cytosol | 3.5.4.16 | Streptococcus_downei_MFe28__.RAST.CDS.1412 | -
NADPH:6, 7-Dihydropteridine Oxidoreductase Ec:1.5.1.34 | 6,7-dihydrobiopterin + H+ + NADPH -> NADP+ + 5,6,7,8-tetrahydrobiopterin | cytosol | - | Streptococcus_downei_MFe28__.RAST.CDS.2126 or Streptococcus_downei_MFe28__.RAST.CDS.2127 | -

Subsystem: Tetrahydrobiopterin metabolism